Purine metabolism in Lacticaseibacillus paracasei subsp. paracasei Lpp37
Subsystem of Lactobacillus paracasei subsp. paracasei Lpp37 (Tjmoutinho/Lactobacillus), a genome-scale metabolic model of Lacticaseibacillus paracasei subsp. paracasei Lpp37. It holds 52 reactions and 39 genes.
The model file names no subsystems; reactions are grouped by the subsystem or pathway that their identifiers have in BiGG, VMH, KEGG or MetaCyc, so a group may be only a fragment of its pathway.

reaction | equation | compartment | EC | gene rule | PMID
ATP phosphohydrolase (protein-secreting) | H2O + ATP → ADP + Phosphate + H+ | cytosol | 3.6.1.15, 3.6.1.3, 3.6.1.5 | 1256210_._3_._peg_._1604 or 1256210_._3_._peg_._2491 or 1256210_._3_._peg_._2492 | -
guanosine-3',5'-bis(diphosphate) 3'-diphosphohydrolase | H2O + Guanosine 3',5'-bis(diphosphate) → PPi + GDP | cytosol | 3.1.7.2 | 1256210_._3_._peg_._1538 | -
ATP:AMP phosphotransferase | ATP + AMP + H+ ⇌ 2 ADP | cytosol | 2.7.4.3 | 1256210_._3_._peg_._868 | -
2'-Deoxyguanosine 5'-triphosphate:oxydized-thioredoxin 2'-oxidoreductase | GTP + trdrd → H2O + dGTP + trdox | cytosol | 1.17.4.2 | 1256210_._3_._peg_._2904 | -
ATP:dGDP phosphotransferase | ATP + dGDP ⇌ ADP + dGTP | cytosol | 2.7.4.6 | 1256210_._3_._peg_._146 | -
ATP:deoxyguanosine 5'-phosphotransferase | ATP + Deoxyguanosine ⇌ ADP + H+ + dGMP | cytosol | 2.7.1.113 | (1256210_._3_._peg_._1349 and 1256210_._3_._peg_._1349) or 1256210_._3_._peg_._1349 | -
ATP:(d)GMP phosphotransferase | ATP + H+ + dGMP ⇌ ADP + dGDP | cytosol | 2.7.4.12, 2.7.4.8 | 1256210_._3_._peg_._120 or 1256210_._3_._peg_._120 | -
5-phosphoribosylamine:diphosphate phospho-alpha-D-ribosyltransferase (glutamate-amidating) | H2O + L-Glutamine + PRPP → PPi + L-Glutamate + H+ + 5-Phosphoribosylamine | cytosol | 2.4.2.14 | 1256210_._3_._peg_._2603 or 1256210_._3_._peg_._1783 | -
5-Phospho-D-ribosylamine:glycine ligase (ADP-forming) | ATP + Glycine + 5-Phosphoribosylamine → ADP + Phosphate + H+ + GAR | cytosol | 6.3.4.13 | 1256210_._3_._peg_._2607 | -
10-Formyltetrahydrofolate:5'-phosphoribosylglycinamide formyltransferase | 10-Formyltetrahydrofolate + GAR ⇌ H+ + Tetrahydrofolate + N-Formyl-GAR | cytosol | 2.1.2.2 | 1256210_._3_._peg_._2605 or 1256210_._3_._peg_._2605 | -
10-Formyltetrahydrofolate:5'-phosphoribosyl-5-amino-4-imidazolecarboxamide formyltransferase | 10-Formyltetrahydrofolate + AICAR ⇌ Tetrahydrofolate + FAICAR | cytosol | 2.1.2.3 | 1256210_._3_._peg_._2606 and 1256210_._3_._peg_._2606 | -
IMP 1,2-hydrolase (decyclizing) | H2O + IMP ⇌ FAICAR | cytosol | 2.1.2.3, 3.5.4.10 | 1256210_._3_._peg_._2606 and 1256210_._3_._peg_._2606 | -
5'-Phosphoribosylformylglycinamide:L-glutamine amido-ligase (ADP-forming) | H2O + ATP + L-Glutamine + N-Formyl-GAR → ADP + Phosphate + L-Glutamate + H+ + 5'-Phosphoribosylformylglycinamidine | cytosol | 6.3.5.3 | 1256210_._3_._peg_._1421 and 1256210_._3_._peg_._1422 | -
2-(Formamido)-N1-(5-phosphoribosyl)acetamidine cyclo-ligase (ADP-forming) | ATP + 5'-Phosphoribosylformylglycinamidine ⇌ ADP + Phosphate + H+ + AIR | cytosol | 6.3.3.1 | 1256210_._3_._peg_._2604 or 1256210_._3_._peg_._2604 | -
ATP:GDP phosphotransferase | ATP + GDP ⇌ ADP + GTP | cytosol | 2.7.4.6 | 1256210_._3_._peg_._146 | -
guanosine:phosphate alpha-D-ribosyltransferase | Phosphate + Guanosine ⇌ Guanine + Ribose 1-phosphate | cytosol | 2.4.2.1, 2.4.2.15 | 1256210_._3_._peg_._1182 | -
GMP:diphosphate 5-phospho-alpha-D-ribosyltransferase | PRPP + Guanine → PPi + H+ + GMP | cytosol | 2.4.2.22, 2.4.2.7, 2.4.2.8 | 1256210_._3_._peg_._1931 | -
inosine-5'-phosphate:NADP+ oxidoreductase (aminating) | NADPH + 2 H+ + GMP → NADP + NH3 + IMP | cytosol | 1.6.6.8, 1.7.1.7 | 1256210_._3_._peg_._1199 | -
IMP:L-aspartate ligase (GDP-forming) | GTP + L-Aspartate + IMP → Phosphate + GDP + 2 H+ + Adenylosuccinate | cytosol | 6.3.4.4 | 1256210_._3_._peg_._1749 | -
N6-(1,2-dicarboxyethyl)AMP AMP-lyase (fumarate-forming) | Adenylosuccinate ⇌ AMP + Fumarate | cytosol | 4.3.2.2 | 1256210_._3_._peg_._1830 or 1256210_._3_._peg_._1830 | -
1-(5'-Phosphoribosyl)-5-amino-4-(N-succinocarboxamide)-imidazole AMP-lyase | SAICAR ⇌ H+ + Fumarate + AICAR | cytosol | 4.3.2.2 | 1256210_._3_._peg_._1830 or 1256210_._3_._peg_._1830 | -
IMP:NAD+ oxidoreductase | H2O + NAD + IMP ⇌ NADH + H+ + XMP | cytosol | 1.1.1.205 | 1256210_._3_._peg_._370 | -
ATP:GMP phosphotransferase | ATP + H+ + GMP ⇌ ADP + GDP | cytosol | 2.7.4.8 | 1256210_._3_._peg_._120 or 1256210_._3_._peg_._120 | -
Deoxyguanosine:orthophosphate ribosyltransferase | Phosphate + Deoxyguanosine ⇌ Guanine + deoxyribose-1-phosphate | cytosol | 2.4.2.1, 2.4.2.4 | 1256210_._3_._peg_._1182 | -
Guanine aminohydrolase | H2O + H+ + Guanine → NH3 + XAN | cytosol | 3.5.4.3 | 1256210_._3_._peg_._2351 or 1256210_._3_._peg_._1106 | -
XMP:pyrophosphate phosphoribosyltransferase | PRPP + XAN → PPi + H+ + XMP | cytosol | 2.4.2.22, 2.4.2.8 | 1256210_._3_._peg_._1931 or 1256210_._3_._peg_._1833 | -
Xanthosine:orthophosphate ribosyltransferase | Phosphate + Xanthosine ⇌ XAN + Ribose 1-phosphate | cytosol | 2.4.2.-, 2.4.2.1 | 1256210_._3_._peg_._1182 | -
inosine:phosphate alpha-D-ribosyltransferase | Phosphate + Inosine ⇌ HYXN + Ribose 1-phosphate | cytosol | 2.4.2.1, 2.4.2.15 | 1256210_._3_._peg_._1182 | -
IMP:diphosphate phospho-D-ribosyltransferase | PRPP + HYXN → PPi + H+ + IMP | cytosol | 2.4.2.8 | 1256210_._3_._peg_._1931 | -
Deoxyinosine:orthophosphate ribosyltransferase | Phosphate + Deoxyinosine ⇌ HYXN + deoxyribose-1-phosphate | cytosol | 2.4.2.1, 2.4.2.4 | 1256210_._3_._peg_._1182 | -
Deoxyadenosine:orthophosphate ribosyltransferase | Phosphate + Deoxyadenosine ⇌ Adenine + deoxyribose-1-phosphate | cytosol | 2.4.2.1 | 1256210_._3_._peg_._1182 | -
AMP:diphosphate phospho-D-ribosyltransferase | PRPP + Adenine → PPi + AMP + H+ | cytosol | 2.4.2.7, 2.4.2.8 | 1256210_._3_._peg_._1521 | -
Adenosine:phosphate alpha-D-ribosyltransferase | Phosphate + Adenosine ⇌ Adenine + Ribose 1-phosphate | cytosol | 2.4.2.1 | 1256210_._3_._peg_._1182 | -
urate-3-ribonucleoside:phosphate D-ribosyltransferase | Phosphate + Urate-3-ribonucleoside ⇌ Urate + Ribose 1-phosphate | cytosol | 2.4.2.16 | 1256210_._3_._peg_._1107 | -
1-(5-Phosphoribosyl)-5-amino-4-carboxyimidazole:L-aspartate ligase (ADP-forming) | ATP + L-Aspartate + 5'-Phosphoribosyl-4-carboxy-5-aminoimidazole → ADP + Phosphate + H+ + SAICAR | cytosol | 6.3.2.6 | 1256210_._3_._peg_._1420 or 1256210_._3_._peg_._2604 | -
ATP:IDP phosphotransferase | ATP + IDP ⇌ ADP + ITP | cytosol | 2.7.4.6 | 1256210_._3_._peg_._146 | -
ADPribose ribophosphohydrolase | H2O + ADPribose → AMP + 2 H+ + ribose-5-phosphate | cytosol | 3.6.1.-, 3.6.1.13, 3.6.1.21 | 1256210_._3_._peg_._1474 or 1256210_._3_._peg_._2729 | -
ATP:deoxyadenosine 5'-phosphotransferase | ATP + Deoxyadenosine ⇌ ADP + H+ + dAMP | cytosol | 2.7.1.76 | 1256210_._3_._peg_._1349 and 1256210_._3_._peg_._1349 | -
ATP:dAMP phosphotransferase | ATP + H+ + dAMP ⇌ ADP + dADP | cytosol | 2.7.4.11, 2.7.4.3 | 1256210_._3_._peg_._868 | -
ATP:dADP phosphotransferase | ATP + dADP ⇌ ADP + dATP | cytosol | 2.7.4.6 | 1256210_._3_._peg_._146 | -
2'-Deoxyadenosine 5'-diphosphate:oxidized-thioredoxin 2'-oxidoreductase | ADP + trdrd → H2O + dADP + trdox | cytosol | 1.17.4.1 | 1256210_._3_._peg_._1675 and 1256210_._3_._peg_._1676 and 1256210_._3_._peg_._1875 | -
ATP:GTP 3'-diphosphotransferase | ATP + GTP ⇌ AMP + 2 H+ + Guanosine 5'-triphosphate,3'-diphosphate | cytosol | 2.7.6.5 | 1256210_._3_._peg_._1538 or 1256210_._3_._peg_._2795 | -
ATP diphosphate-lyase (cyclizing; 3',5'-cyclic-AMP-forming) | ATP → PPi + H+ + cAMP | cytosol | 4.6.1.1 | 1256210_._3_._peg_._2794 or 1256210_._3_._peg_._2794 | -
2',3'-Cyclic AMP 3'-nucleotidohydrolase | H2O + 2',3'-Cyclic AMP → H+ + 3'-AMP | cytosol | 3.1.4.16 | 1256210_._3_._peg_._2044 | -
2',3'-Cyclic GMP 3'-nucleotidohydrolase | H2O + 2',3'-Cyclic GMP → H+ + Gp | cytosol | 3.1.4.16 | 1256210_._3_._peg_._2044 | -
ATP:adenosine 5'-phosphotransferase | ATP + Adenosine ⇌ ADP + AMP + H+ | cytosol | 2.7.1.20, 2.7.1.74 | 1256210_._3_._peg_._2212 | -
2'-Deoxyguanosine 5'-diphosphate:oxidized-thioredoxin 2'-oxidoreductase | GDP + trdrd → H2O + dGDP + trdox | cytosol | 1.17.4.1 | 1256210_._3_._peg_._1675 and 1256210_._3_._peg_._1676 and 1256210_._3_._peg_._1875 | -
5-Hydroxyisourate amidohydrolase | H2O + 5-Hydroxyisourate → H+ + 5-Hydroxy-2-oxo-4-ureido-2,5-dihydro-1H-imidazole-5-carboxylate | cytosol | 3.5.2.17 | 1256210_._3_._peg_._2634 | -
rxn04457 | 5-Hydroxy-2-oxo-4-ureido-2,5-dihydro-1H-imidazole-5-carboxylate → CO2 + (R)-Allantoin | cytosol | - | - | -
Deoxyadenosine aminohydrolase | H2O + H+ + Deoxyadenosine → NH3 + Deoxyinosine | cytosol | 3.5.4.4 | 1256210_._3_._peg_._1106 | -
Adenosine aminohydrolase | H2O + H+ + Adenosine → NH3 + Inosine | cytosol | 3.5.4.4 | 1256210_._3_._peg_._1106 | -
2'-Deoxyadenosine 5'-triphosphate:oxydized-thioredoxin 2'-oxidoreductase | ATP + trdrd → H2O + dATP + trdox | cytosol | 1.17.4.2 | 1256210_._3_._peg_._2904 | -